D-ribose utilization in an organism or community that the file does not name
Subsystem of AAA027E14Balanced (celawson87/reverseEcology), a genome-scale metabolic model of an organism or community that the file does not name. It holds 3 reactions and 1 gene.

1. Deoxyribose transport via ABC system, EC 3.6.3.17
   H2O [cytoplasm] + ATP [cytoplasm] + Thyminose [extracellular] → H+ [cytoplasm] + Phosphate [cytoplasm] + ADP [cytoplasm] + Thyminose [cytoplasm]
   Genes: unknown genes and AAA027E14_AnnotatedGenome.CDS.805 and unknown gene

2. D-Ribose ABC transport, EC 3.6.3.17
   H2O [cytoplasm] + ATP [cytoplasm] + D-Ribose [extracellular] → H+ [cytoplasm] + Phosphate [cytoplasm] + ADP [cytoplasm] + D-Ribose [cytoplasm]
   Genes: unknown genes and AAA027E14_AnnotatedGenome.CDS.805 and unknown gene

3. D-ribose transport out via ABC system, EC 3.A.1.2.-
   H2O [cytoplasm] + ATP [cytoplasm] + D-Ribose [cytoplasm] → H+ [cytoplasm] + Phosphate [cytoplasm] + ADP [cytoplasm] + D-Ribose [extracellular]
   Genes: unknown genes and AAA027E14_AnnotatedGenome.CDS.805 and unknown gene